Inositol phosphate metabolism in an organism or community that the file does not name
Subsystem of SRR9206149.asm1 (Gibbons-Lab/2021_microbiome_course_data), a genome-scale metabolic model of an organism or community that the file does not name. It holds 3 reactions and 3 genes.
The model file names no subsystems; reactions are grouped by the subsystem or pathway that their identifiers have in BiGG, VMH, KEGG or MetaCyc, so a group may be only a fragment of its pathway.

- D-Glucose 6-phosphate => 1D-myo-Inositol 1-phosphate in the cytosol. Myo Inositol 1 phosphate synthase (EC 5.5.1.4), encoded by k141_139_15 or k141_32_42.
- D-Glucose 6-phosphate <=> 1D-myo-Inositol 3-phosphate in the cytosol. 1D-myo-inositol-3-phosphate lyase (isomerizing) (EC 5.5.1.4), encoded by k141_139_15.
- H2O + 1D-myo-Inositol 3-phosphate => Myo-Inositol + Phosphate in the cytosol. 1D-myo-Inositol 3-phosphate phosphohydrolase (EC 3.1.3.25), encoded by k141_127_42.